Alanine and aspartate metabolism in Enterobacter hormaechei YT2
Subsystem of AGORA 1.03 Enterobacter hormaechei YT2, a genome-scale metabolic model of Enterobacter hormaechei YT2. It holds 12 reactions and 22 genes.

reaction | equation | compartment | EC | gene rule | PMID
ALAR: Alanine Racemase | L-alanine <=> D-alanine | cytosol | 5.1.1.1 | 1259823.3.peg.1271 or 1259823.3.peg.2615 | -
ALAALA: D-alanine--D-alanine ligase (EC 6.3.2.4) | 2 D-alanine + ATP => ADP + D-Alanyl-D-alanine + H+ + phosphate | cytosol | - | unknown gene | -
DAAD: D-Amino acid dehydrogenase | D-alanine + FAD + H2O => FADH2 + Ammonium + pyruvate | cytosol | 1.4.99.1 | g.25881.CDS.1546 | -
NACASPAH: N-Acetyl-L-Aspartate Amidohydrolase | N-acetyl-L-aspartate(2-) + H2O => acetate + L-aspartate(1-) | cytosol | 3.5.1.14, 3.5.1.15 | g.25881.CDS.2959 | -
ARGSSr: argininosuccinate synthase, reversible | L-aspartate(1-) + ATP + L-citrulline <=> AMP + N(omega)-(L-Arginino)succinate + H+ + Diphosphate | cytosol | - | 1259823.3.peg.3738 | -
ARGSL: Argininosuccinate Lyase | N(omega)-(L-Arginino)succinate <=> L-argininium(1+) + Fumarate | cytosol | 4.3.2.1 | 1259823.3.peg.4402 | -
ASNS1: Asparagine Synthase (Glutamine-Hydrolysing) | L-aspartate(1-) + ATP + L-glutamine + H2O => AMP + L-asparagine + L-glutamate(1-) + H+ + Diphosphate | cytosol | 6.3.5.4 | 1259823.3.peg.4448 | -
ASPNH4L: L Aspartate ammonia ligase ADP forming | L-aspartate(1-) + ATP + Ammonium <=> ADP + L-asparagine + H+ + phosphate | cytosol | - | g.25881.CDS.896 | -
r0127: L-Asparagine Amidohydrolase / Cyanoamino Acid Metabolism / Nitrogen Metabolism Ec:3.5.1.1 Ec:3.5.1.38 | L-asparagine + H2O => L-aspartate(1-) + Ammonium | cytosol | - | 1259823.3.peg.2954 or 1259823.3.peg.654 | -
ASNS2: asparagine synthetase | L-aspartate(1-) + ATP + Ammonium => AMP + L-asparagine + H+ + Diphosphate | cytosol | 6.3.1.1, 6.3.5.4 | 1259823.3.peg.4008 | -
ASPT: L-aspartase | L-aspartate(1-) => Fumarate + Ammonium | cytosol | 4.3.1.1 | 1259823.3.peg.2271 or 1259823.3.peg.2642 or 1259823.3.peg.4394 | -
ASPTA: Aspartate Transaminase | 2-Oxoglutarate + L-aspartate(1-) <=> L-glutamate(1-) + Oxaloacetate | cytosol | 2.6.1.1 | 1259823.3.peg.1468 or 1259823.3.peg.1633 or 1259823.3.peg.1899 or 1259823.3.peg.1910 or 1259823.3.peg.2352 or 1259823.3.peg.2354 or 1259823.3.peg.3162 or 1259823.3.peg.3766 | -